Tryptophan metabolism in Pseudomonas aeruginosa B136-33
Subsystem of Path2Models BMID000000142594, a genome-scale metabolic model of Pseudomonas aeruginosa B136-33. It holds 18 reactions and 28 genes.
The model assigns no subsystems; reactions are grouped by the KEGG pathway of their KEGG reaction, so a group may be only a fragment of its pathway. Arrows are two-way because the pipeline did not curate directions.

1. (S)-3-Hydroxybutanoyl-CoA hydro-lyase, EC 4.2.1.-, 4.2.1.116, 4.2.1.17, 4.2.1.55
   H2O + crotonoyl-CoA(4-) <-> (S)-3-hydroxybutanoyl-CoA(4-)  (intracellular)
   Genes: G655_07585 or G655_09715 or G655_16050 or G655_16430 or G655_16485

2. (S)-3-Hydroxybutanoyl-CoA:NAD+ oxidoreductase, EC 1.1.1.157, 1.1.1.211, 1.1.1.35
   H(+) + NADH(2-) + acetoacetyl-CoA(4-) <-> (S)-3-hydroxybutanoyl-CoA(4-) + NAD(+)  (intracellular)
   Genes: G655_09715 or G655_16485 or G655_06845 or G655_17070 or G655_28330

3. 2-oxoadipate dehydrogenase complex, EC 1.2.1.52, 1.2.4.2, 1.8.1.4, 2.3.1.61
   CoA + 2-oxoadipate(2-) + NAD(+) <-> NADH(2-) + CO(2) + glutaryl-CoA(5-)  (intracellular)
   Genes: G655_17285

4. Glutaryl-CoA:(acceptor) 2,3-oxidoreductase (decarboxylating), EC 1.3.8.6, 1.3.99.7
   CO(2) + crotonoyl-CoA(4-) + a reduced electron-transfer flavoprotein <-> Electron-transferring flavoprotein + glutaryl-CoA(5-)  (intracellular)
   Genes: G655_02265

5. Acetyl-CoA:acetyl-CoA C-acetyltransferase, EC 2.3.1.16, 2.3.1.9
   CoA + acetoacetyl-CoA(4-) <-> 2 acetyl-CoA(4-)  (intracellular)
   Genes: G655_05055 or G655_06850 or G655_07445 or G655_12250 or G655_15100 or G655_16490 or G655_25210

6. R02670, EC 1.11.1.21, 1.11.1.6
   2 H(+) + 2 hydrogen peroxide + 2 superoxide + Cinnavalininate <-> 2 3-hydroxyanthranilate + 4 dioxygen  (intracellular)
   Genes: G655_03525 or G655_14380 or G655_24310

7. 3-Hydroxy-L-kynurenine hydrolase, EC 3.7.1.3
   H2O + 3-hydroxy-L-kynurenine zwitterion <-> H(+) + L-alanine zwitterion + 3-hydroxyanthranilate  (intracellular)
   Genes: G655_14700

8. Formylkynurenine hydrolase, EC 3.7.1.3
   H(+) + N-formylanthranilate + L-alanine zwitterion <-> N-formyl-L-kynurenine zwitterion + H2O  (intracellular)
   Genes: G655_14700

9. N-Formyl-L-kynurenine amidohydrolase, EC 3.5.1.9
   H(+) + L-kynurenine zwitterion + formate <-> N-formyl-L-kynurenine zwitterion + H2O  (intracellular)
   Genes: G655_14695

10. L-tryptophan:oxygen 2,3-oxidoreductase (decyclizing), EC 1.13.11.11, 1.13.11.52
   dioxygen + L-tryptophan zwitterion <-> N-formyl-L-kynurenine zwitterion  (intracellular)
   Genes: G655_12110

11. L-Kynurenine hydrolase, EC 3.7.1.3
   H2O + L-kynurenine zwitterion <-> H(+) + anthranilate + L-alanine zwitterion  (intracellular)
   Genes: G655_14700

12. N-Formylanthranilate amidohydrolase, EC 3.5.1.9
   H2O + N-formylanthranilate <-> H(+) + anthranilate + formate  (intracellular)
   Genes: G655_14695

13. Aryl-formylamine amidohydrolase, EC 3.5.1.9
   H2O + 5-hydroxy-N-formylkynurenine <-> H(+) + 5-hydroxy-L-kynurenine + formate  (intracellular)
   Genes: G655_14695

14. 5-Hydroxykynurenamine:oxygen oxidoreductase(deaminating)(flavin-containing), EC 1.4.3.4
   H2O + 5-hydroxykynurenamine + dioxygen <-> NH4(+) + H2O + hydrogen peroxide + quinoline-4,6-diol  (intracellular)
   Genes: G655_02145

15. 3-Hydroxykynurenamine:oxygen oxidoreductase(deaminating)(flavin-containing), EC 1.4.3.4
   dioxygen + 3-Hydroxykynurenamine <-> NH4(+) + hydrogen peroxide + quinoline-4,8-diol  (intracellular)
   Genes: G655_02145

16. 5-Hydroxytryptamine:oxygen oxidoreductase(deaminating)(flavin-containing), EC 1.4.3.21, 1.4.3.22, 1.4.3.4
   H(+) + H2O + serotonin + dioxygen <-> H(+) + (5-hydroxyindol-3-yl)acetaldehyde + NH4(+) + hydrogen peroxide  (intracellular)
   Genes: G655_02145

17. Tryptamine:oxygen oxidoreductase(deaminating), EC 1.4.3.21, 1.4.3.22, 1.4.3.4
   H(+) + H2O + dioxygen + tryptaminium <-> H(+) + NH4(+) + hydrogen peroxide + indole-3-acetaldehyde  (intracellular)
   Genes: G655_02145

18. Indole-3-acetamide amidohydrolase, EC 3.5.1.4
   H2O + indole-3-acetamide <-> NH4(+) + indole-3-acetate  (intracellular)
   Genes: G655_03890 or G655_07930 or G655_21840 or G655_22330

Genes: G655_09715, G655_16485, G655_06845, G655_17070, G655_28330, G655_07585, G655_16050, G655_16430, G655_05055, G655_06850, G655_07445, G655_12250, G655_15100, G655_16490, G655_25210, G655_02265, G655_03525, G655_14380, G655_24310, G655_02145, G655_14695, G655_17285, G655_14700, G655_12110, G655_03890, G655_07930, G655_21840, G655_22330